One subsystem of carve_Btheta (inestm28/BioinformaticsDissertation2022), a genome-scale metabolic model of an organism or community that the file does not name: 46 reactions and 36 genes.
The model file names no subsystems; reactions are grouped by the subsystem or pathway that their identifiers have in BiGG, VMH, KEGG or MetaCyc, so a group may be only a fragment of its pathway.

1. Arsenate reductase, EC 1.20.4.1
   Arsenate + 2 Reduced glutathione + 2 H+ => Arsenite + Oxidized glutathione + H2O  (cytosol)
   Genes: WP_008760124.1

2. Calcium / sodium antiporter (1:1)
   Calcium [cytosol] + Sodium [periplasm] <=> Calcium [periplasm] + Sodium [cytosol]
   Genes: WP_008767297.1

3. Cadmium (+2) transport in via permease (no H+)
   Cadmium [periplasm] => Cadmium [cytosol]

4. Chloride transport out via proton antiport (2:1) (periplasm)
   2 Chloride [cytosol] + H+ [periplasm] => 2 Chloride [periplasm] + H+ [cytosol]
   Genes: WP_008760366.1 or WP_008760864.1

5. 23dhbsz3  Fe III import
   2-3-dihydroxybenzoylserine trimer-Fe-III [extracellular space] + H+ [periplasm] => 2-3-dihydroxybenzoylserine trimer-Fe-III [periplasm] + H+ [cytosol]
   Genes: (WP_008760582.1 and WP_008763543.1) or (WP_008760582.1 and WP_008763543.1 and WP_011107297.1) or (WP_008760582.1 and WP_008763543.1 and WP_011109268.1)

6. 23dhbsz3 Fe III transport via ABC system periplasm
   ATP [cytosol] + 2-3-dihydroxybenzoylserine trimer-Fe-III [periplasm] + H2O [cytosol] => ADP [cytosol] + 2-3-dihydroxybenzoylserine trimer-Fe-III [cytosol] + H+ [cytosol] + Phosphate [cytosol]
   Genes: WP_008766586.1

7. Fe3dhbzs3 Fe III reduction and offloading
   FADH2 + 2 2-3-dihydroxybenzoylserine trimer-Fe-III => 2 2-3-dihydroxybenzoylserine trimer + FAD + 2 Fe2+ + 4 H+  (cytosol)

8. 23DHBS polymer hydrolase
   2-3-dihydroxybenzoylserine trimer + H2O => 2-3-dihydroxybenzoylserine dimer + 2,3-dihydroxybenzoylserine + H+  (cytosol)

9. 23DHBS polymer hydrolase
   2-3-dihydroxybenzoylserine dimer + H2O => 2 2,3-dihydroxybenzoylserine + H+  (cytosol)

10. Ferroxidase, EC 1.16.3.1
   4 Fe2+ + 4 H+ + O2 => 4 Iron (Fe3+) + 2 H2O  (cytosol)
   Genes: WP_005641945.1 or WP_008766771.1

11. Iron (II) transport via ABC system (periplasm)
   ATP [cytosol] + Fe2+ [periplasm] + H2O [cytosol] => ADP [cytosol] + Fe2+ [cytosol] + H+ [cytosol] + Phosphate [cytosol]
   Genes: WP_008760765.1 or WP_011108642.1

12. Iron transport from ferric-dicitrate via ABC system (periplasm)
   ATP [cytosol] + Fe(III)dicitrate [periplasm] + H2O [cytosol] => ADP [cytosol] + 2 Citrate [cytosol] + Iron (Fe3+) [cytosol] + H+ [cytosol] + Phosphate [cytosol]
   Genes: WP_008766586.1 or WP_008767969.1

13. Iron (III) transport via ABC system (periplasm to cytoplasm), EC 3.6.3.30
   ATP [cytosol] + Iron (Fe3+) [periplasm] + H2O [cytosol] => ADP [cytosol] + Iron (Fe3+) [cytosol] + H+ [cytosol] + Phosphate [cytosol]
   Genes: WP_008767082.1

14. Fe-enterobactin transport via ABC system (periplasm), EC 3.6.3.34
   ATP [cytosol] + Fe-enterobactin [periplasm] + H2O [cytosol] => ADP [cytosol] + Fe-enterobactin [cytosol] + H+ [cytosol] + Phosphate [cytosol]
   Genes: WP_008766586.1 or WP_008767082.1

15. Fe-enterobactin reduction via nadph
   2 Fe-enterobactin + NADPH => 2 Enterochelin + 2 Fe2+ + H+ + NADP+  (cytosol)

16. Enterochelin transport (secretion periplasm)
   Enterochelin [periplasm] + H+ [periplasm] => Enterochelin [extracellular space] + H+ [cytosol]
   Genes: WP_011107656.1

17. Magnesium (Mg+2) ABC transporter (ubtake, periplasm), EC 3.6.3.2
   ATP [cytosol] + H2O [cytosol] + Magnesium [periplasm] => ADP [cytosol] + H+ [cytosol] + Magnesium [cytosol] + Phosphate [cytosol]
   Genes: WP_011107551.1

18. Manganese Mn2 transport via ABC system periplasm, EC 3.6.3.35
   ATP [cytosol] + H2O [cytosol] + Manganese [periplasm] => ADP [cytosol] + H+ [cytosol] + Manganese [cytosol] + Phosphate [cytosol]
   Genes: WP_008767969.1

19. Molybdate transport via ABC system (periplasm), EC 3.6.3.29
   ATP [cytosol] + H2O [cytosol] + Molybdate [periplasm] => ADP [cytosol] + H+ [cytosol] + Molybdate [cytosol] + Phosphate [cytosol]
   Genes: WP_011107811.1 or WP_011108986.1

20. Nitrious oxide transport (diffusion)
   Nitrous oxide [periplasm] <=> Nitrous oxide [cytosol]
   Genes: none (spontaneous)

21. Sodium proton antiporter (H:NA is 2) (periplasm)
   2 H+ [periplasm] + Sodium [cytosol] => 2 H+ [cytosol] + Sodium [periplasm]
   Genes: WP_011107366.1

22. Sodium transport out via proton antiport (cytoplasm to periplasm)
   H+ [periplasm] + Sodium [cytosol] => H+ [cytosol] + Sodium [periplasm]
   Genes: WP_008762583.1 or WP_011107975.1

23. Ammonia reversible transport (periplasm)
   Ammonium [periplasm] <=> Ammonium [cytosol]
   Genes: none (spontaneous)

24. Nickel transport via ABC system (uptake, periplasm), EC 3.6.3.24
   ATP [cytosol] + H2O [cytosol] + Nickel [periplasm] => ADP [cytosol] + H+ [cytosol] + Nickel [cytosol] + Phosphate [cytosol]
   Genes: WP_008767969.1 or WP_011107551.1

25. O2 transport via diffusion (periplasm)
   O2 [periplasm] <=> O2 [cytosol]
   Genes: none (spontaneous)

26. Phosphate reversible transport via symport (periplasm)
   H+ [periplasm] + Phosphate [periplasm] => H+ [cytosol] + Phosphate [cytosol]
   Genes: WP_008766890.1

27. Phosphate transport via ABC system (uptake, periplasm), EC 3.6.3.27
   ATP [cytosol] + H2O [cytosol] + Phosphate [periplasm] => ADP [cytosol] + H+ [cytosol] + 2 Phosphate [cytosol]
   Genes: WP_010538553.1 or (WP_010538553.1 and WP_011107055.1)

28. Salmochelin s2 Fe III import
   H+ [periplasm] + Salmochelin-S2-Fe-III [extracellular space] => H+ [cytosol] + Salmochelin-S2-Fe-III [periplasm]
   Genes: WP_011109268.1

29. Salmochelin s2 Fe III transport via ABC system periplasm
   ATP [cytosol] + H2O [cytosol] + Salmochelin-S2-Fe-III [periplasm] => ADP [cytosol] + H+ [cytosol] + Phosphate [cytosol] + Salmochelin-S2-Fe-III [cytosol]
   Genes: WP_008766586.1

30. Salmochelin s2 Fe III reduction and offloading
   Reduced FMN + 2 Salmochelin-S2-Fe-III => 2 Fe2+ + FMN C17H19N4O9P + 4 H+ + 2 Salmochelin-S2  (cytosol)

31. Salmochelin s2 hydrolase
   H2O + Salmochelin-S2 => Salmochelin-S1 + Salmochelin-SX  (cytosol)

32. Salmochelin s1 hydrolase
   H2O + Salmochelin-S1 => 2,3-dihydroxybenzoylserine + Salmochelin-SX + H+  (cytosol)

33. Salmochelin S4 Fe III transport via ABC system periplasm
   ATP [cytosol] + H2O [cytosol] + Salmochelin-S4-Fe-III [periplasm] => ADP [cytosol] + H+ [cytosol] + Phosphate [cytosol] + Salmochelin-S4-Fe-III [cytosol]
   Genes: WP_008766586.1

34. Salmochelin S4 Fe III reduction Fe III unloading
   Reduced FMN + 2 Salmochelin-S4-Fe-III => 2 Fe2+ + FMN C17H19N4O9P + 4 H+ + 2 Salmochelin-S4  (cytosol)

35. Salmochelin S4 transport secretion periplasm
   H+ [periplasm] + Salmochelin-S4 [periplasm] => H+ [cytosol] + Salmochelin-S4 [extracellular space]

36. Selenite transport via diffusion, cytosol
   Selenite [extracellular space] <=> Selenite [cytosol]

37. Selenatenate transport via ABC system (periplasm)
   ATP [cytosol] + H2O [cytosol] + Selenate [periplasm] => ADP [cytosol] + H+ [cytosol] + Phosphate [cytosol] + Selenate [cytosol]
   Genes: WP_008767969.1

38. Sulfate transport via ABC system (periplasm), EC 3.6.3.25
   ATP [cytosol] + H2O [cytosol] + Sulfate [periplasm] => ADP [cytosol] + H+ [cytosol] + Phosphate [cytosol] + Sulfate [cytosol]
   Genes: WP_008759988.1 or WP_011107811.1 or WP_011108986.1

39. Thiosulfate transport via ABC system (periplasm), EC 3.6.3.25
   ATP [cytosol] + H2O [cytosol] + Thiosulfate [periplasm] => ADP [cytosol] + H+ [cytosol] + Phosphate [cytosol] + Thiosulfate [cytosol]
   Genes: WP_011107811.1 or WP_011108986.1

40. Cobalt (Co+2) ABC transporter (periplasm)
   ATP [cytosol] + Co2+ [cytosol] + H2O [cytosol] => ADP [cytosol] + Co2+ [periplasm] + H+ [cytosol] + Phosphate [cytosol]
   Genes: WP_008767969.1

41. Cobalt II transport via ABC system periplasm I
   ATP [cytosol] + Co2+ [periplasm] + H2O [cytosol] => ADP [cytosol] + Co2+ [cytosol] + H+ [cytosol] + Phosphate [cytosol]
   Genes: WP_008767969.1

42. Potassium ABC transporter (periplasm), EC 3.6.3.10, 3.6.3.12
   ATP [cytosol] + H2O [cytosol] + Potassium [periplasm] => ADP [cytosol] + H+ [cytosol] + Potassium [cytosol] + Phosphate [cytosol]
   Genes: WP_008763738.1 or (WP_008763738.1 and WP_008764092.1)

43. Potassium transport out via proton antiport (periplasm)
   H+ [periplasm] + Potassium [cytosol] => H+ [cytosol] + Potassium [periplasm]
   Genes: WP_008761361.1 or WP_008764744.1

44. Potassium transport in via proton symport (periplasm)
   H+ [periplasm] + Potassium [periplasm] => H+ [cytosol] + Potassium [cytosol]
   Genes: WP_008764324.1 or WP_011109098.1 or WP_011109281.1 or WP_011109365.1 or (WP_008764324.1 and WP_011109098.1)

45. Zinc (Zn+2) ABC transporter, efflux (periplasm), EC 3.6.3.5
   ATP [cytosol] + H2O [cytosol] + Zinc [cytosol] => ADP [cytosol] + H+ [cytosol] + Phosphate [cytosol] + Zinc [periplasm]
   Genes: WP_032840776.1

46. Zinc (Zn+2) transport via ABC system (periplasm), EC 3.6.3.5
   ATP [cytosol] + H2O [cytosol] + Zinc [periplasm] => ADP [cytosol] + H+ [cytosol] + Phosphate [cytosol] + Zinc [cytosol]
   Genes: WP_008767969.1 or WP_062696006.1

Subsystem: Inorganic Ion Transport and Metabolism